Cardiolipin Biosynthesis CL(18:1(9Z)/20:2(11Z,14Z)/20:3(11Z,14Z,17Z)/22:5(7Z,10Z,13Z,16Z,19Z)) (SMP0653875)

Organism: Rattus norvegicus
Category: Metabolite Pathway / Metabolic

Description
Cardiolipin (CL) is an important component of the inner mitochondrial membrane where it constitutes about 20% of the total lipid composition. It is essential for the optimal function of numerous enzymes that are involved in mitochondrial energy metabolism (Wikipedia). Cardiolipin biosynthesis occurs mainly in the mitochondria, but there also exists an alternative synthesis route for CDP-diacylglycerol that takes place in the endoplasmic reticulum. This second route may supplement this pathway. All membrane-localized enzymes are coloured dark green in the image. First, dihydroxyacetone phosphate (or glycerone phosphate) from glycolysis is used by the cytosolic enzyme glycerol-3-phosphate dehydrogenase [NAD(+)] to synthesize sn-glycerol 3-phosphate. Second, the mitochondrial outer membrane enzyme glycerol-3-phosphate acyltransferase esterifies an acyl-group to the sn-1 position of sn-glycerol 3-phosphate to form 1-acyl-sn-glycerol 3-phosphate (lysophosphatidic acid or LPA). Third, the enzyme 1-acyl-sn-glycerol-3-phosphate acyltransferase converts LPA into phosphatidic acid (PA or 1,2-diacyl-sn-glycerol 3-phosphate) by esterifying an acyl-group to the sn-2 position of the glycerol backbone. PA is then transferred to the inner mitochondrial membrane to continue cardiolipin synthesis. Fourth, magnesium-dependent phosphatidate cytidylyltransferase catalyzes the conversion of PA into CDP-diacylglycerol. Fifth, CDP-diacylglycerol--glycerol-3-phosphate 3-phosphatidyltransferase synthesizes phosphatidylglycerophosphate (PGP). Sixth, phosphatidylglycerophosphatase and protein-tyrosine phosphatase dephosphorylates PGP to form phosphatidylglycerol (PG). Last, cardiolipin synthase catalyzes the synthesis of cardiolipin by transferring a phosphatidyl group from a second CDP-diacylglycerol to PG. It requires a divalent metal cation cofactor.

References
PMID 15057822, PMID 22673903, PMID 15489334, PMID 15632090